C2R09 (sirno/niche_expansion_data): Histidine metabolism
Organism: an organism or community that the file does not name
12 reactions and 14 genes.
The model file names no subsystems; reactions are grouped by the subsystem or pathway that their identifiers have in BiGG, VMH, KEGG or MetaCyc, so a group may be only a fragment of its pathway.

1. Allantoate amidinohydrolase  reversible (ALLTAHr), EC 3.5.3.4
   Allantoate + H2O <=> (-)-Ureidoglycolate + Urea  (cytosol)
   Genes: SEED_fig_6666666_289153_peg_3032

2. N-Formyl-L-glutamate amidohydrolase (NFORGLUAH), EC 3.5.1.68
   H2O + N-Formyl-L-glutamate => Formate + L-Glutamate + 2 H+  (cytosol)
   Genes: SEED_fig_6666666_289153_peg_1527

3. Histidinol-phosphate transaminase (HSTPT), EC 2.6.1.9
   L-Glutamate + 3-(Imidazol-4-yl)-2-oxopropyl phosphate => 2-Oxoglutarate + L-Histidinol phosphate  (cytosol)
   Genes: SEED_fig_6666666_289153_peg_3199

4. Histidinol-phosphatase (HISTP), EC 3.1.3.15
   H2O + L-Histidinol phosphate => L-Histidinol + Phosphate  (cytosol)
   Genes: SEED_fig_6666666_289153_peg_2153

5. Histidinol dehydrogenase (HISTD), EC 1.1.1.23
   H2O + L-Histidinol + 2 NAD+ => 3 H+ + L-Histidine + 2 NADH  (cytosol)
   Genes: SEED_fig_6666666_289153_peg_2183 or SEED_fig_6666666_289153_peg_2971

6. Phosphoribosylpyrophosphate synthetase (PRPPS), EC 2.7.6.1
   ATP + Alpha-D-Ribose 5-phosphate <=> AMP + H+ + 5-Phospho-alpha-D-ribose 1-diphosphate  (cytosol)
   Genes: SEED_fig_6666666_289153_peg_2068

7. ATP phosphoribosyltransferase (ATPPRT), EC 2.4.2.17
   ATP + 5-Phospho-alpha-D-ribose 1-diphosphate => Diphosphate + 1-(5-Phosphoribosyl)-ATP  (cytosol)
   Genes: SEED_fig_6666666_289153_peg_2363

8. Phosphoribosyl-ATP pyrophosphatase (PRATPP), EC 3.6.1.31
   H2O + 1-(5-Phosphoribosyl)-ATP => H+ + Diphosphate + 1-(5-Phosphoribosyl)-AMP  (cytosol)
   Genes: SEED_fig_6666666_289153_peg_110 or SEED_fig_6666666_289153_peg_1195

9. Phosphoribosyl-AMP cyclohydrolase (PRAMPC), EC 3.5.4.19
   H2O + 1-(5-Phosphoribosyl)-AMP => 1-(5-Phosphoribosyl)-5-[(5-phosphoribosylamino)methylideneamino]imidazole-4-carboxamide  (cytosol)
   Genes: SEED_fig_6666666_289153_peg_110 or SEED_fig_6666666_289153_peg_1195

10. 1-(5-phosphoribosyl)-5-[(5-phosphoribosylamino)methylideneamino)imidazole-4-carboxamide isomerase (PRMICI), EC 5.3.1.16
   1-(5-Phosphoribosyl)-5-[(5-phosphoribosylamino)methylideneamino]imidazole-4-carboxamide <=> 5-[(5-phospho-1-deoxyribulos-1-ylamino)methylideneamino]-1-(5-phosphoribosyl)imidazole-4-carboxamide  (cytosol)
   Genes: SEED_fig_6666666_289153_peg_112

11. Imidazole-glycerol-3-phosphate synthase (IG3PS), EC 4.1.3.-
   L-Glutamine + 5-[(5-phospho-1-deoxyribulos-1-ylamino)methylideneamino]-1-(5-phosphoribosyl)imidazole-4-carboxamide => 5-Amino-1-(5-Phospho-D-ribosyl)imidazole-4-carboxamide + D-erythro-1-(Imidazol-4-yl)glycerol 3-phosphate + L-Glutamate + H+  (cytosol)
   Genes: SEED_fig_6666666_289153_peg_111 or SEED_fig_6666666_289153_peg_2077 or (SEED_fig_6666666_289153_peg_111 and SEED_fig_6666666_289153_peg_2077)

12. Imidazoleglycerol-phosphate dehydratase (IGPDH), EC 4.2.1.19
   D-erythro-1-(Imidazol-4-yl)glycerol 3-phosphate => H2O + 3-(Imidazol-4-yl)-2-oxopropyl phosphate  (cytosol)
   Genes: SEED_fig_6666666_289153_peg_2078